# Phosphatidylcholine Biosynthesis PC(20:4(5Z,8Z,11Z,14Z)/22:5(7Z,10Z,13Z,16Z,19Z)) (SMP0080795, PW081811)

Organism: Bos taurus
Category: Metabolic
Propagated by homology from PW015604

## Summary
Phosphatidylcholines (PC) are a class of phospholipids that incorporate a phosphocholine headgroup into a diacylglycerol backbone. They are the most abundant phospholipid in eukaryotic cell membranes and has both structural and signalling roles. In eukaryotes, there exist two phosphatidylcholine biosynthesis pathways: the Kennedy pathway and the methylation pathway. The Kennedy pathway begins with the direct phosphorylation of free choline into phosphocholine followed by conversion into CDP-choline and subsequently phosphatidylcholine. It is the major synthesis route in animals. The methylation pathway involves the 3 successive methylations of phosphatidylethanolamine to form phosphatidylcholine. The first reaction of the Kennedy pathway involves the cytosol-localized enzyme choline/ethanolamine kinase catalyzing the conversion of choline into phosphocholine. Second, choline-phosphate cytidylyltransferase, localized to the endoplasmic reticulum membrane, catalyzes the conversion of phosphocholine to CDP-choline. Last, choline/ethanolaminephosphotransferase catalyzes phosphatidylcholine biosynthesis from CDP-choline. It requires either magnesium or manganese ions as cofactors. A parallel Kennedy pathway forms phosphatidylethanolamine from ethanolamine - the only difference being a different enzyme, ethanolamine-phosphate cytidylyltransferase, catalyzing the second step. Phosphatidylethanolamine is also synthesized from phosphatidylserine in the mitochondrial membrane by phosphatidylserine decarboxylase. Phosphatidylethanolamine funnels into the methylation pathway in which phosphatidylethanolamine N-methyltransferase (PEMT) then catalyzes three sequential N-methylation steps to convert phosphatidylethanolamine to phosphatidylcholine. PEMT uses S-adenosyl-L-methionine as a methyl donor.

## Proteins
Phosphatidylethanolamine N-methyltransferase (PEMT, Q7YRH6); Phosphatidylserine decarboxylase proenzyme, mitochondrial (PISD, Q58DH2); Ethanolamine-phosphate cytidylyltransferase (PCYT2, Q5EA75); Choline kinase alpha (CHKA, F1MI39); Ethanolaminephosphotransferase 1 (SELENOI, Q17QM4)

## Metabolites
Adenosine diphosphate; Adenosine triphosphate; CDP-Choline; CDP-Ethanolamine; Carbon dioxide; Choline; Cytidine monophosphate; Cytidine triphosphate; DG(20:4(5Z,8Z,11Z,14Z)/22:5(7Z,10Z,13Z,16Z,19Z)/0:0); Ethanolamine; Hydrogen Ion; O-Phosphoethanolamine; PC(20:4(5Z,8Z,11Z,14Z)/22:5(7Z,10Z,13Z,16Z,19Z)); PE(20:4(5Z,8Z,11Z,14Z)/22:5(7Z,10Z,13Z,16Z,19Z)); PE-NMe(20:4(5Z,8Z,11Z,14Z)/22:5(7Z,10Z,13Z,16Z,19Z)); PE-NMe2(20:4(5Z,8Z,11Z,14Z)/22:5(7Z,10Z,13Z,16Z,19Z)); PS(20:4(5Z,8Z,11Z,14Z)/22:5(7Z,10Z,13Z,16Z,19Z)); Phosphorylcholine; Pyrophosphate; S-Adenosylhomocysteine; S-Adenosylmethionine

## Reactions and transport
1. PS(20:4(5Z,8Z,11Z,14Z)/22:5(7Z,10Z,13Z,16Z,19Z)) => PE(20:4(5Z,8Z,11Z,14Z)/22:5(7Z,10Z,13Z,16Z,19Z)) + Carbon dioxide; catalysed by Phosphatidylserine decarboxylase proenzyme, mitochondrial (PISD)
2. Transport: PE(20:4(5Z,8Z,11Z,14Z)/22:5(7Z,10Z,13Z,16Z,19Z)) [Mitochondrial Inner Membrane] => PE(20:4(5Z,8Z,11Z,14Z)/22:5(7Z,10Z,13Z,16Z,19Z)) [Mitochondrial membrane]
3. Transport: PE(20:4(5Z,8Z,11Z,14Z)/22:5(7Z,10Z,13Z,16Z,19Z)) [Endoplasmic Reticulum Membrane] => PE(20:4(5Z,8Z,11Z,14Z)/22:5(7Z,10Z,13Z,16Z,19Z)) [Mitochondrial membrane]
4. PE(20:4(5Z,8Z,11Z,14Z)/22:5(7Z,10Z,13Z,16Z,19Z)) + S-Adenosylmethionine => S-Adenosylhomocysteine + PE-NMe(20:4(5Z,8Z,11Z,14Z)/22:5(7Z,10Z,13Z,16Z,19Z)); catalysed by Phosphatidylethanolamine N-methyltransferase (PEMT)
5. S-Adenosylmethionine + PE-NMe(20:4(5Z,8Z,11Z,14Z)/22:5(7Z,10Z,13Z,16Z,19Z)) => S-Adenosylhomocysteine + PE-NMe2(20:4(5Z,8Z,11Z,14Z)/22:5(7Z,10Z,13Z,16Z,19Z)); catalysed by Phosphatidylethanolamine N-methyltransferase (PEMT); EC 2.1.1.71
6. PE-NMe2(20:4(5Z,8Z,11Z,14Z)/22:5(7Z,10Z,13Z,16Z,19Z)) + S-Adenosylmethionine => PC(20:4(5Z,8Z,11Z,14Z)/22:5(7Z,10Z,13Z,16Z,19Z)) + S-Adenosylhomocysteine; catalysed by Phosphatidylethanolamine N-methyltransferase (PEMT); EC 2.1.1.71
7. Transport: PC(20:4(5Z,8Z,11Z,14Z)/22:5(7Z,10Z,13Z,16Z,19Z)) [Endoplasmic Reticulum Membrane] => PC(20:4(5Z,8Z,11Z,14Z)/22:5(7Z,10Z,13Z,16Z,19Z)) [Mitochondrial membrane]
8. Ethanolamine + Adenosine triphosphate => Adenosine diphosphate + Hydrogen Ion + O-Phosphoethanolamine; catalysed by Choline kinase alpha (CHKA); EC 2.7.1.82
9. Cytidine triphosphate + O-Phosphoethanolamine => CDP-Ethanolamine + Pyrophosphate; catalysed by Ethanolamine-phosphate cytidylyltransferase (PCYT2); EC 2.7.7.14
10. DG(20:4(5Z,8Z,11Z,14Z)/22:5(7Z,10Z,13Z,16Z,19Z)/0:0) + CDP-Ethanolamine => Cytidine monophosphate + PE(20:4(5Z,8Z,11Z,14Z)/22:5(7Z,10Z,13Z,16Z,19Z)); catalysed by Ethanolaminephosphotransferase 1 (SELENOI)
11. Choline + Adenosine triphosphate => Adenosine diphosphate + Phosphorylcholine; catalysed by Choline kinase alpha (CHKA)
12. Cytidine triphosphate + Phosphorylcholine => CDP-Choline + Pyrophosphate; catalysed by Ethanolamine-phosphate cytidylyltransferase (PCYT2); EC 2.7.7.15
13. DG(20:4(5Z,8Z,11Z,14Z)/22:5(7Z,10Z,13Z,16Z,19Z)/0:0) + CDP-Choline => Cytidine monophosphate + PC(20:4(5Z,8Z,11Z,14Z)/22:5(7Z,10Z,13Z,16Z,19Z)) + Hydrogen Ion; catalysed by Ethanolaminephosphotransferase 1 (SELENOI)